Degradation of aromatic compounds - Paracoccus sp. AK26
KEGG pathway paak01220
Organism: Paracoccus sp. AK26 (Prokaryotes > Bacteria > Alphaproteobacteria > Paracoccus)
The steps and any description are KEGG's general ones. This genome's genes are matched to them by orthology.
Class: Pathway map

[Reactions]
Catechol => 2-Hydroxymuconate semialdehyde. Catechol + Oxygen <=> 2-Hydroxymuconate semialdehyde (R00816, EC 1.13.11.2). Catalysed by catechol 2,3-dioxygenase: FIU66_13070.
4-Methylcatechol => 2-Hydroxy-5-methyl-cis,cis-muconic semialdehyde. 4-Methylcatechol + Oxygen <=> 2-Hydroxy-5-methyl-cis,cis-muconic semialdehyde (R05295, EC 1.13.11.2). Catalysed by catechol 2,3-dioxygenase: FIU66_13070.
trans-Cinnamate => cis-3-(3-Carboxyethenyl)-3,5-cyclohexadiene-1,2-diol. trans-Cinnamate + Oxygen + NADH + H+ <=> cis-3-(3-Carboxyethenyl)-3,5-cyclohexadiene-1,2-diol + NAD+ (R06783, EC 1.14.12.19). Catalysed by 3-phenylpropionate/trans-cinnamate dioxygenase ferredoxin reductase component: FIU66_02775.
2-Hydroxycyclohexane-1-carbonyl-CoA => 2-Oxocyclohexane-1-carbonyl-CoA. 2-Hydroxycyclohexane-1-carbonyl-CoA + NAD+ <=> 2-Oxocyclohexane-1-carbonyl-CoA + NADH + H+ (R05582, EC 1.1.1.-). Catalysed by 2-hydroxycyclohexanecarboxyl-CoA dehydrogenase: FIU66_16220.
2-Carboxy-2,5-dihydro-5-oxofuran-2-acetate => 2-Oxo-2,3-dihydrofuran-5-acetate. 2-Carboxy-2,5-dihydro-5-oxofuran-2-acetate <=> 2-Oxo-2,3-dihydrofuran-5-acetate + CO2 (R03470, EC 4.1.1.44). Catalysed by 4-carboxymuconolactone decarboxylase: FIU66_04865.
2,3-Dihydroxytoluene => 2-Hydroxy-6-keto-2,4-heptadienoate. 2,3-Dihydroxytoluene + Oxygen <=> 2-Hydroxy-6-keto-2,4-heptadienoate (R04089, EC 1.13.11.2). Catalysed by catechol 2,3-dioxygenase: FIU66_13070.
3-Vinylcatechol => 2-Hydroxy-6-oxoocta-2,4,7-trienoate. 3-Vinylcatechol + Oxygen <=> 2-Hydroxy-6-oxoocta-2,4,7-trienoate (R05404, EC 1.13.11.2). Catalysed by catechol 2,3-dioxygenase: FIU66_13070.
Phenylpropanoate => cis-3-(Carboxy-ethyl)-3,5-cyclo-hexadiene-1,2-diol. Phenylpropanoate + Oxygen + NADH + H+ <=> cis-3-(Carboxy-ethyl)-3,5-cyclo-hexadiene-1,2-diol + NAD+ (R06782, EC 1.14.12.19). Catalysed by 3-phenylpropionate/trans-cinnamate dioxygenase ferredoxin reductase component: FIU66_02775.
1-Hydroxymethylnaphthalene => 1-Naphthaldehyde. 1-Hydroxymethylnaphthalene + NAD+ <=> 1-Naphthaldehyde + NADH + H+ (R06917, EC 1.1.1.1). Catalysed by S-(hydroxymethyl)glutathione dehydrogenase / alcohol dehydrogenase: FIU66_13735.
(2-Naphthyl)methanol => 2-Naphthaldehyde. (2-Naphthyl)methanol + NAD+ <=> 2-Naphthaldehyde + NADH + H+ (R06927, EC 1.1.1.1). Catalysed by S-(hydroxymethyl)glutathione dehydrogenase / alcohol dehydrogenase: FIU66_13735.
